Transport in Escherichia coli (genome 562.59215)
Subsystem of BiGGr 562_59215, a genome-scale metabolic model of Escherichia coli (genome 562.59215). It holds 132 reactions and 98 genes.
The model file names no subsystems; reactions are grouped by the subsystem or pathway that their identifiers have in BiGG, VMH, KEGG or MetaCyc, so a group may be only a fragment of its pathway.

- N-Acetylmuramate [extracellular space] → N-Acetylmuramate [periplasm]. N-acetylmuramate transport via diffusion (extracellular to periplasm), encoded by OOONHCIN_03284 or OOONHCIN_02590 or OOONHCIN_01989 or OOONHCIN_01008.
- N-Acetylmuramate [periplasm] + phosphonatoenolpyruvate [cytosol] → N-acetyl-beta-muramate 6-phosphate [cytosol] + pyruvate [cytosol]. N-acetylmuramate transport via PEP:Pyr PTS (periplasm), encoded by OOONHCIN_00823 and OOONHCIN_00824 and OOONHCIN_00825 and OOONHCIN_00806.
- nitrate [periplasm] + ubiquinol-8 [cytosol] → H2O [periplasm] + nitrite [periplasm] + ubiquinone-8 [cytosol]. Nitrate reductase (Ubiquinol-8), encoded by OOONHCIN_02149.
- 2 hydron [periplasm] + 3 menaquinol-8 [cytosol] + nitrite [periplasm] → 2 H2O [periplasm] + 3 menaquinone-8 [cytosol] + ammonium [periplasm]. Nitrite Reductase (Menaquinole-8, periplasm), encoded by OOONHCIN_04868 and OOONHCIN_04869 and OOONHCIN_04870 and OOONHCIN_04871.
- Periplasmic protein disulfide isomerase I (reduced) [periplasm] + menaquinone-8 [cytosol] → Periplasmic protein disulfide isomerase I (oxidized) [periplasm] + menaquinol-8 [cytosol]. DsbA protein reoxidation reaction (anaerobic), encoded by OOONHCIN_02352 and OOONHCIN_04624.
- 2 hydron [cytosol] + menaquinol-8 [cytosol] + nitrate [cytosol] → H2O [cytosol] + 2 hydron [periplasm] + menaquinone-8 [cytosol] + nitrite [cytosol]. Nitrate reductase (Menaquinol-8) (periplasm), encoded by (OOONHCIN_02146 and OOONHCIN_02145 and OOONHCIN_02147 and OOONHCIN_02148) or (OOONHCIN_02306 and OOONHCIN_02303 and OOONHCIN_02304 and OOONHCIN_02305).
- Coprogen [extracellular space] + hydron [periplasm] → Coprogen [periplasm] + hydron [cytosol]. Coprogen transport via ton system (extracellular), encoded by OOONHCIN_02418 and OOONHCIN_02276 and OOONHCIN_00193 and OOONHCIN_00194.
- ATP(4-) [cytosol] + Coprogen [periplasm] + H2O [cytosol] → ADP(3-) [cytosol] + Coprogen [cytosol] + hydron [cytosol] + phosphate [cytosol]. Coprogen transport via ABC system (periplasm), encoded by OOONHCIN_03446 and OOONHCIN_03444 and OOONHCIN_03445.
- 2 hydron [cytosol] + nitrate [cytosol] + ubiquinol-8 [cytosol] → H2O [cytosol] + 2 hydron [periplasm] + nitrite [cytosol] + ubiquinone-8 [cytosol]. Nitrate reductase (Ubiquinol-8) (periplasm), encoded by (OOONHCIN_02146 and OOONHCIN_02145 and OOONHCIN_02147 and OOONHCIN_02148) or (OOONHCIN_02306 and OOONHCIN_02303 and OOONHCIN_02304 and OOONHCIN_02305).
- Fe-enterobactin [extracellular space] + hydron [periplasm] → Fe-enterobactin [periplasm] + hydron [cytosol]. Fe-enterobactin transport via ton system (extracellular), encoded by OOONHCIN_03030 and OOONHCIN_02276 and OOONHCIN_00193 and OOONHCIN_00194.
- ATP(4-) [cytosol] + Fe-enterobactin [periplasm] + H2O [cytosol] → ADP(3-) [cytosol] + Fe-enterobactin [cytosol] + hydron [cytosol] + phosphate [cytosol]. Fe-enterobactin transport via ABC system (periplasm), encoded by OOONHCIN_03022 and OOONHCIN_03019 and OOONHCIN_03021 and OOONHCIN_03023.
- hydron [periplasm] + thymidine [periplasm] ⇌ hydron [cytosol] + thymidine [cytosol]. thymidine transport in via proton symport (periplasm), encoded by GAP.
- adenosine [periplasm] + hydron [periplasm] ⇌ adenosine [cytosol] + hydron [cytosol]. adenosine transport in via proton symport (periplasm), encoded by GAP.
- cytidine [periplasm] + hydron [periplasm] ⇌ cytidine [cytosol] + hydron [cytosol]. cytidine transport in via proton symport (periplasm), encoded by GAP.
- Ferroxamine minus Fe(3) [periplasm] + hydron [periplasm] → Ferroxamine minus Fe(3) [extracellular space] + hydron [cytosol]. Ferroxamine (minus Fe3) secretion (to extracellular), no gene assigned.
- Fe(III)hydoxamate, unloaded [periplasm] + hydron [periplasm] → Fe(III)hydoxamate, unloaded [extracellular space] + hydron [cytosol]. Fe(III)hydroxamate unloaded secretion (extracellular), no gene assigned.
- Ferroxamine minus Fe(3) [cytosol] + hydron [periplasm] → Ferroxamine minus Fe(3) [periplasm] + hydron [cytosol]. Ferroxamine (minus Fe3) secretion (to periplasm), no gene assigned.
- Ferrichrome minus Fe(III) [cytosol] + hydron [periplasm] → Ferrichrome minus Fe(III) [periplasm] + hydron [cytosol]. Ferrichrome (minus Fe) secretion (to periplasm), no gene assigned.
- Ferrichrome minus Fe(III) [periplasm] + hydron [periplasm] → Ferrichrome minus Fe(III) [extracellular space] + hydron [cytosol]. Ferrichrome (minus Fe) secretion (to extracellular), no gene assigned.
- 2 hydron [periplasm] + nitrite [periplasm] + 3 ubiquinol-8 [cytosol] → 2 H2O [periplasm] + ammonium [periplasm] + 3 ubiquinone-8 [cytosol]. Nitrite Reductase (Ubiquinole-8, periplasm), encoded by OOONHCIN_04868 and OOONHCIN_04869 and OOONHCIN_04870 and OOONHCIN_04871.
- N-Acetyl-D-glucosamine(anhydrous)N-Acetylmuramyl-tripeptide [periplasm] + hydron [periplasm] → N-Acetyl-D-glucosamine(anhydrous)N-Acetylmuramyl-tripeptide [cytosol] + hydron [cytosol]. GlcNAc-anhMurNAc tripeptide transport in via proton symport (periplasm), encoded by OOONHCIN_03163.
- N-Acetyl-D-glucosamine(anhydrous)N-Acetylmuramyl-tetrapeptide [periplasm] + hydron [periplasm] → N-Acetyl-D-glucosamine(anhydrous)N-Acetylmuramyl-tetrapeptide [cytosol] + hydron [cytosol]. GlcNAc-anhMurNAc tetrapeptide transport in via proton symport (periplasm), encoded by OOONHCIN_03163.
- N-Acetyl-D-glucosamine(anhydrous)N-Acetylmuramic acid [periplasm] + hydron [periplasm] → N-Acetyl-D-glucosamine(anhydrous)N-Acetylmuramic acid [cytosol] + hydron [cytosol]. GlcNAc-anhMurNAc transport in via proton symport (periplasm), encoded by OOONHCIN_03163.
- Coprogen unloaded (no Fe(III)) [cytosol] + hydron [periplasm] → Coprogen unloaded (no Fe(III)) [periplasm] + hydron [cytosol]. Coprogen unloaded secretion, no gene assigned.
- Coprogen unloaded (no Fe(III)) [periplasm] + hydron [periplasm] → Coprogen unloaded (no Fe(III)) [extracellular space] + hydron [cytosol]. Coprogen unloaded secretion (extracellular), no gene assigned.
- Ferrichrome [extracellular space] + hydron [periplasm] → Ferrichrome [periplasm] + hydron [cytosol]. Ferrichrome transport via ton system (extracellular), encoded by OOONHCIN_02276 and OOONHCIN_00193 and OOONHCIN_00194 and OOONHCIN_03447.
- ATP(4-) [cytosol] + Ferrichrome [periplasm] + H2O [cytosol] → ADP(3-) [cytosol] + Ferrichrome [cytosol] + hydron [cytosol] + phosphate [cytosol]. Ferrichrome transport via ABC system (periplasm), encoded by OOONHCIN_03444 and OOONHCIN_03445 and OOONHCIN_03446.
- Aerobactin [extracellular space] + hydron [periplasm] → Aerobactin [periplasm] + hydron [cytosol]. Aerobactin transport via ton system (extracellular), no gene assigned.
- Aerobactin [periplasm] + ATP(4-) [cytosol] + H2O [cytosol] → ADP(3-) [cytosol] + Aerobactin [cytosol] + hydron [cytosol] + phosphate [cytosol]. Aerobactin transport via ABC system (periplasm), encoded by OOONHCIN_03446 and OOONHCIN_03444 and OOONHCIN_03445.
- Fe(III)hydroxamate [extracellular space] + hydron [periplasm] → Fe(III)hydroxamate [periplasm] + hydron [cytosol]. Fe(III)hydroxamine transport via ton system (extracellular), encoded by OOONHCIN_02276 and OOONHCIN_00193 and OOONHCIN_00194 and OOONHCIN_03447.
- ATP(4-) [cytosol] + Fe(III)hydroxamate [periplasm] + H2O [cytosol] → ADP(3-) [cytosol] + Fe(III)hydroxamate [cytosol] + hydron [cytosol] + phosphate [cytosol]. Ferric-dicitrate transport via ABC system (periplasm), encoded by OOONHCIN_03446 and OOONHCIN_03445 and OOONHCIN_03444.
- Fe(III)hydoxamate, unloaded [cytosol] + hydron [periplasm] → Fe(III)hydoxamate, unloaded [periplasm] + hydron [cytosol]. Fe(III)hydroxamate unloaded secretion, no gene assigned.
- Ferric 2,3-dihydroxybenzoylserine [extracellular space] + hydron [periplasm] → Ferric 2,3-dihydroxybenzoylserine [periplasm] + hydron [cytosol]. Ferric 2,3-dihydroxybenzoylserine transport via ton system (extracellular), encoded by (OOONHCIN_02276 and OOONHCIN_00193 and OOONHCIN_00194 and OOONHCIN_02728) or (OOONHCIN_02276 and OOONHCIN_00193 and OOONHCIN_00194 and OOONHCIN_01085).
- Generic ferrioxamine-Fe-III [extracellular space] + hydron [periplasm] → Generic ferrioxamine-Fe-III [periplasm] + hydron [cytosol]. Ferroxamine transport via ton system (extracellular), encoded by OOONHCIN_03447 and OOONHCIN_02276 and OOONHCIN_00193 and OOONHCIN_00194.
- ATP(4-) [cytosol] + Generic ferrioxamine-Fe-III [periplasm] + H2O [cytosol] → ADP(3-) [cytosol] + Generic ferrioxamine-Fe-III [cytosol] + hydron [cytosol] + phosphate [cytosol]. Ferroxamine transport via ABC system (periplasm), encoded by OOONHCIN_03445 and OOONHCIN_03444 and OOONHCIN_03446.
- 2,3-diaminopropionate [periplasm] + hydron [periplasm] → 2,3-diaminopropionate [cytosol] + hydron [cytosol]. 2,3-diaminopropionate transport in via proton symport, no gene assigned.
- Fusidic acid [periplasm] + hydron [periplasm] → Fusidic acid [extracellular space] + hydron [cytosol]. Fusidic acid transport via TolC system, encoded by (OOONHCIN_03129 and OOONHCIN_00228 and OOONHCIN_03130) or (OOONHCIN_03129 and OOONHCIN_00228 and OOONHCIN_00717).
- Fusidic acid [extracellular space] ⇌ Fusidic acid [periplasm]. Fusidic acid transport via diffusion (extracellular to periplasm), encoded by OOONHCIN_01008 or OOONHCIN_02590 or OOONHCIN_01989 or OOONHCIN_03284.
- hydron [periplasm] + 3H-indole [periplasm] → hydron [cytosol] + 3H-indole [cytosol]. Indole transport via proton symport, irreversible (periplasm), encoded by OOONHCIN_03905.
- hydron [periplasm] + 1-O-methyl-Beta-D-glucuronate [periplasm] → hydron [cytosol] + 1-O-methyl-Beta-D-glucuronate [cytosol]. 1-O-methyl-Beta-D-glucuronate transport via proton symport (periplasm), encoded by OOONHCIN_01907.
- Fe(III)dicitrate [extracellular space] + hydron [periplasm] → Fe(III)dicitrate [periplasm] + hydron [cytosol]. Ferric-dicitrate transport via ton system (extracellular), encoded by GAP.
- ATP(4-) [cytosol] + Fe(III)dicitrate [periplasm] + H2O [cytosol] → ADP(3-) [cytosol] + 2 citrate(3-) [cytosol] + iron(3+) [cytosol] + hydron [cytosol] + phosphate [cytosol]. Iron transport from ferric-dicitrate via ABC system (periplasm), encoded by GAP.
- menaquinol-8 [cytosol] + nitrate [periplasm] → H2O [periplasm] + menaquinone-8 [cytosol] + nitrite [periplasm]. Nitrate reductase (Menaquinol-8) (periplasm), encoded by OOONHCIN_01018 and OOONHCIN_01021 and OOONHCIN_01022.
- L-ascorbic acid [periplasm] + phosphonatoenolpyruvate [cytosol] → L-ascorbate-6-phosphate [cytosol] + pyruvate [cytosol]. L-ascorbate transport via PEP:Pyr PTS (periplasm), encoded by OOONHCIN_00069 and OOONHCIN_00067 and OOONHCIN_00825 and OOONHCIN_00824 and OOONHCIN_00068.
- Maltotriose [extracellular space] → Maltotriose [periplasm]. Maltotriose transport via diffusion (extracellular to periplasm) irreversible, encoded by OOONHCIN_04823.
- ATP(4-) [cytosol] + H2O [cytosol] + Maltotriose [periplasm] → ADP(3-) [cytosol] + hydron [cytosol] + Maltotriose [cytosol] + phosphate [cytosol]. Maltotriose transport via ABC system (periplasm), encoded by OOONHCIN_04821 and OOONHCIN_04822 and OOONHCIN_04820 and OOONHCIN_04819.
- Maltotetraose [extracellular space] → Maltotetraose [periplasm]. MaltotetraoseMaltotriose transport via diffusion (extracellular to periplasm) irreversible, encoded by OOONHCIN_04823.
- ATP(4-) [cytosol] + H2O [cytosol] + Maltotetraose [periplasm] → ADP(3-) [cytosol] + hydron [cytosol] + Maltotetraose [cytosol] + phosphate [cytosol]. Maltotetraose transport via ABC system (periplasm), encoded by OOONHCIN_04820 and OOONHCIN_04819 and OOONHCIN_04821 and OOONHCIN_04822.
- Maltopentaose [extracellular space] → Maltopentaose [periplasm]. MaltopentaoseMaltotriose transport via diffusion (extracellular to periplasm) irreversible, encoded by OOONHCIN_04823.
- ATP(4-) [cytosol] + H2O [cytosol] + Maltopentaose [periplasm] → ADP(3-) [cytosol] + hydron [cytosol] + Maltopentaose [cytosol] + phosphate [cytosol]. Maltopentaose transport via ABC system (periplasm), encoded by OOONHCIN_04822 and OOONHCIN_04819 and OOONHCIN_04820 and OOONHCIN_04821.
- Thiosulfate [extracellular space] ⇌ Thiosulfate [periplasm]. Thiosulfate transport via diffusion (extracellular to periplasm), encoded by OOONHCIN_03284 or OOONHCIN_02590 or OOONHCIN_01989 or OOONHCIN_01008.
- ATP(4-) [cytosol] + H2O [cytosol] + Thiosulfate [periplasm] → ADP(3-) [cytosol] + hydron [cytosol] + phosphate [cytosol] + Thiosulfate [cytosol]. Thiosulfate transport via ABC system (periplasm), encoded by (OOONHCIN_00813 and OOONHCIN_00814 and OOONHCIN_00812 and OOONHCIN_04694) or (OOONHCIN_00814 and OOONHCIN_00811 and OOONHCIN_00812 and OOONHCIN_00813).
- ATP(4-) [cytosol] + H2O [cytosol] + Cold adapted KDO(2)-lipid (A) [cytosol] → ADP(3-) [cytosol] + hydron [cytosol] + Cold adapted KDO(2)-lipid (A) [periplasm] + phosphate [cytosol]. Lipid (cold) A transport via ABC system (periplasm), encoded by OOONHCIN_02610.
- ATP(4-) [cytosol] + H2O [cytosol] + Cold adapted KDO(2)-lipid (A) [periplasm] → ADP(3-) [cytosol] + hydron [cytosol] + Cold adapted KDO(2)-lipid (A) [extracellular space] + phosphate [cytosol]. Cold lipid A transport via ABC system (periplasm to extracellular), encoded by OOONHCIN_03770 and OOONHCIN_03771 and OOONHCIN_03943 and OOONHCIN_03945 and OOONHCIN_03944 and OOONHCIN_03595 and OOONHCIN_02966.
- D-Methionine [extracellular space] ⇌ D-Methionine [periplasm]. D-methionine transport via diffusion (extracellular to periplasm), encoded by OOONHCIN_03284 or OOONHCIN_02590 or OOONHCIN_01989 or OOONHCIN_01008.
- ATP(4-) [cytosol] + H2O [cytosol] + D-Methionine [periplasm] → ADP(3-) [cytosol] + hydron [cytosol] + D-Methionine [cytosol] + phosphate [cytosol]. D-methionine transport via ABC system (periplasm), encoded by OOONHCIN_03398 and OOONHCIN_03397 and OOONHCIN_03399.
- 1,4-alpha-D-glucan [extracellular space] → 1,4-alpha-D-glucan [periplasm]. 1,4-alpha-D-glucan transport via diffusion (extracellular to periplasm) irreversible, encoded by OOONHCIN_04823.
- 1,4-alpha-D-glucan [periplasm] + ATP(4-) [cytosol] + H2O [cytosol] → 1,4-alpha-D-glucan [cytosol] + ADP(3-) [cytosol] + hydron [cytosol] + phosphate [cytosol]. 1,4-alpha-D-glucan transport via ABC system (periplasm), encoded by OOONHCIN_04819 and OOONHCIN_04821 and OOONHCIN_04822 and OOONHCIN_04820.
- L-alanine-D-glutamate-meso-2,6-diaminoheptanedioate-D-alanine [extracellular space] ⇌ L-alanine-D-glutamate-meso-2,6-diaminoheptanedioate-D-alanine [periplasm]. LalaDgluMdapDala (pentapeptide) transport via diffusion (extracellular to periplasm), encoded by OOONHCIN_03284 or OOONHCIN_02590 or OOONHCIN_01989 or OOONHCIN_01008.
- L-alanine-D-glutamate-meso-2,6-diaminoheptanedioate-D-alanine [periplasm] + ATP(4-) [cytosol] + H2O [cytosol] → L-alanine-D-glutamate-meso-2,6-diaminoheptanedioate-D-alanine [cytosol] + ADP(3-) [cytosol] + hydron [cytosol] + phosphate [cytosol]. Tetrapeptide (LalaDgluMdapDala) transport via ABC system (periplasm), encoded by (OOONHCIN_02287 and OOONHCIN_02283 and OOONHCIN_02286 and OOONHCIN_02285 and OOONHCIN_02284) or (OOONHCIN_01062 and OOONHCIN_01059 and OOONHCIN_01061 and OOONHCIN_01060).
- L-alanine-D-glutamate-meso-2,6-diaminoheptanedioate [extracellular space] ⇌ L-alanine-D-glutamate-meso-2,6-diaminoheptanedioate [periplasm]. LalaDgluMdap (tripeptide) transport via diffusion (extracellular to periplasm), encoded by OOONHCIN_03284 or OOONHCIN_02590 or OOONHCIN_01989 or OOONHCIN_01008.
- L-alanine-D-glutamate-meso-2,6-diaminoheptanedioate [periplasm] + ATP(4-) [cytosol] + H2O [cytosol] → L-alanine-D-glutamate-meso-2,6-diaminoheptanedioate [cytosol] + ADP(3-) [cytosol] + hydron [cytosol] + phosphate [cytosol]. Tripeptide (LalaDgluMdap) transport via ABC system (periplasm), encoded by (OOONHCIN_02285 and OOONHCIN_02283 and OOONHCIN_02286 and OOONHCIN_02055 and OOONHCIN_02284) or (OOONHCIN_01062 and OOONHCIN_01059 and OOONHCIN_01061 and OOONHCIN_01060) or (OOONHCIN_02285 and OOONHCIN_02283 and OOONHCIN_02284 and OOONHCIN_02286 and OOONHCIN_02287).
- N-Acetyl-D-glucosamine(anhydrous)N-Acetylmuramic acid [extracellular space] ⇌ N-Acetyl-D-glucosamine(anhydrous)N-Acetylmuramic acid [periplasm]. GlcNAc-anhMurNAc transport via diffusion (extracellular to periplasm), encoded by OOONHCIN_03284 or OOONHCIN_02590 or OOONHCIN_01989 or OOONHCIN_01008.
- Undecaprenyl phosphate-4-amino-4-deoxy-L-arabinose [cytosol] → Undecaprenyl phosphate-4-amino-4-deoxy-L-arabinose [periplasm]. Transport (cytoplasm to periplasm), encoded by OOONHCIN_00965 and OOONHCIN_00966.
- 2-Acyl-sn-glycero-3-phosphoethanolamine (n-C12:0) [periplasm] → 2-Acyl-sn-glycero-3-phosphoethanolamine (n-C12:0) [cytosol]. 2-Acyl-sn-glycero-3-phosphoethanolamine (n-C12:0) transporter via facilitated diffusion (periplasm), encoded by OOONHCIN_00344.
- 2-dodecanoyl-sn-glycerol 3-phosphate [periplasm] → 2-dodecanoyl-sn-glycerol 3-phosphate [cytosol]. 2-Acyl-sn-glycero-3-phosphatidate (n-C12:0) transporter via facilitated diffusion (periplasm), encoded by OOONHCIN_00344.
- 2-Acyl-sn-glycero-3-phosphoglycerol (n-C18:0) [periplasm] → 2-Acyl-sn-glycero-3-phosphoglycerol (n-C18:0) [cytosol]. 2-Acyl-sn-glycero-3-phosphoglycerol (n-C18:0) transporter via facilitated diffusion (periplasm), encoded by OOONHCIN_00344.
- 2-Acyl-sn-glycero-3-phosphoglycerol (n-C14:1) [periplasm] → 2-Acyl-sn-glycero-3-phosphoglycerol (n-C14:1) [cytosol]. 2-Acyl-sn-glycero-3-phosphoglycerol (n-C14:1) transporter via facilitated diffusion (periplasm), encoded by OOONHCIN_00344.
- 2-Acyl-sn-glycero-3-phosphoglycerol (n-C16:1) [periplasm] → 2-Acyl-sn-glycero-3-phosphoglycerol (n-C16:1) [cytosol]. 2-Acyl-sn-glycero-3-phosphoglycerol (n-C16:1) transporter via facilitated diffusion (periplasm), encoded by OOONHCIN_00344.
- 2-Acyl-sn-glycero-3-phosphoglycerol (n-C18:1) [periplasm] → 2-Acyl-sn-glycero-3-phosphoglycerol (n-C18:1) [cytosol]. 2-Acyl-sn-glycero-3-phosphoglycerol (n-C18:1) transporter via facilitated diffusion (periplasm), encoded by OOONHCIN_00344.
- ATP(4-) [cytosol] + H2O [cytosol] + Phosphatidylglycerol (dihexadec-9-enoyl, n-C16:1) [cytosol] → ADP(3-) [cytosol] + hydron [cytosol] + Phosphatidylglycerol (dihexadec-9-enoyl, n-C16:1) [periplasm] + phosphate [cytosol]. Phosphatidylglycerol transport via ABC system (n-C16:1, periplasm), encoded by OOONHCIN_02610.
- ATP(4-) [cytosol] + H2O [cytosol] + Phosphatidylglycerophosphate (didodecanoyl, n-C12:0) [cytosol] → ADP(3-) [cytosol] + hydron [cytosol] + Phosphatidylglycerophosphate (didodecanoyl, n-C12:0) [periplasm] + phosphate [cytosol]. Phosphatidylglycerophosphate transport via ABC system (n-C12:0, periplasm), encoded by OOONHCIN_02610.
- ATP(4-) [cytosol] + H2O [cytosol] + Phosphatidylglycerophosphate (dihexadec-9-enoyl, n-C16:1) [cytosol] → ADP(3-) [cytosol] + hydron [cytosol] + Phosphatidylglycerophosphate (dihexadec-9-enoyl, n-C16:1) [periplasm] + phosphate [cytosol]. Phosphatidylglycerophosphate transport via ABC system (n-C16:1, periplasm), encoded by OOONHCIN_02610.
- ATP(4-) [cytosol] + H2O [cytosol] + Phosphatidylglycerophosphate (dioctadec-11-enoyl, n-C18:1) [cytosol] → ADP(3-) [cytosol] + hydron [cytosol] + Phosphatidylglycerophosphate (dioctadec-11-enoyl, n-C18:1) [periplasm] + phosphate [cytosol]. Phosphatidylglycerophosphate transport via ABC system (n-C18:1, periplasm), encoded by OOONHCIN_02610.
- ATP(4-) [cytosol] + H2O [cytosol] + 1,2-didodecanoyl-sn-glycerol 3-phosphate [cytosol] → ADP(3-) [cytosol] + hydron [cytosol] + 1,2-didodecanoyl-sn-glycerol 3-phosphate [periplasm] + phosphate [cytosol]. Phosphatidate transport via ABC system (n-C12:0, periplasm), encoded by OOONHCIN_02610.
- ATP(4-) [cytosol] + H2O [cytosol] + 1,2-dioctadec-11-enoyl-sn-glycerol 3-phosphate [cytosol] → ADP(3-) [cytosol] + hydron [cytosol] + 1,2-dioctadec-11-enoyl-sn-glycerol 3-phosphate [periplasm] + phosphate [cytosol]. Phosphatidate transport via ABC system (n-C18:1, periplasm), encoded by OOONHCIN_02610.
- 2-Acyl-sn-glycero-3-phosphoglycerol (n-C14:0) [periplasm] → 2-Acyl-sn-glycero-3-phosphoglycerol (n-C14:0) [cytosol]. 2-Acyl-sn-glycero-3-phosphoglycerol (n-C14:0) transporter via facilitated diffusion (periplasm), encoded by OOONHCIN_00344.
- 2-Acyl-sn-glycero-3-phosphoglycerol (n-C16:0) [periplasm] → 2-Acyl-sn-glycero-3-phosphoglycerol (n-C16:0) [cytosol]. 2-Acyl-sn-glycero-3-phosphoglycerol (n-C16:0) transporter via facilitated diffusion (periplasm), encoded by OOONHCIN_00344.
- ATP(4-) [cytosol] + H2O [cytosol] + Phosphatidylglycerol (dihexadecanoyl, n-C16:0) [cytosol] → ADP(3-) [cytosol] + hydron [cytosol] + Phosphatidylglycerol (dihexadecanoyl, n-C16:0) [periplasm] + phosphate [cytosol]. Phosphatidylglycerol transport via ABC system (n-C16:0, periplasm), encoded by OOONHCIN_02610.
- ATP(4-) [cytosol] + H2O [cytosol] + Phosphatidylglycerophosphate (ditetradecanoyl, n-C14:0) [cytosol] → ADP(3-) [cytosol] + hydron [cytosol] + Phosphatidylglycerophosphate (ditetradecanoyl, n-C14:0) [periplasm] + phosphate [cytosol]. Phosphatidylglycerophosphate transport via ABC system (n-C14:0, periplasm), encoded by OOONHCIN_02610.
- Maltohexaose [extracellular space] → Maltohexaose [periplasm]. Maltohexaose transport via diffusion (extracellular to periplasm) irreversible, encoded by OOONHCIN_04823.
- ATP(4-) [cytosol] + H2O [cytosol] + Maltohexaose [periplasm] → ADP(3-) [cytosol] + hydron [cytosol] + Maltohexaose [cytosol] + phosphate [cytosol]. Maltohexaose transport via ABC system (periplasm), encoded by OOONHCIN_04821 and OOONHCIN_04819 and OOONHCIN_04820 and OOONHCIN_04822.
- 2,3-diaminopropionate [extracellular space] ⇌ 2,3-diaminopropionate [periplasm]. 2,3-diaminopropionate transport via diffusion, encoded by OOONHCIN_03284 or OOONHCIN_02590 or OOONHCIN_01989 or OOONHCIN_01008.
- 2 undecaprenyldiphospho-N-acetyl-(N-acetylglucosaminyl)muramoyl-L-alanyl-D-gamma-glutamyl-meso-2,6-diaminopimeloyl-D-alanyl-D-alanine(4-) [cytosol] → 2 hydron [cytosol] + Two linked disacharide pentapeptide murein units (uncrosslinked, middle of chain) [periplasm] + 2 ditrans,polycis-undecaprenyl diphosphate(3-) [cytosol]. Murein polymerizing transglycosylase, encoded by (OOONHCIN_02451 and OOONHCIN_03563 and OOONHCIN_03952) or (OOONHCIN_04129 and OOONHCIN_02451 and OOONHCIN_03563) or (OOONHCIN_00662 and OOONHCIN_02451 and OOONHCIN_03563) or (OOONHCIN_03448 and OOONHCIN_02451 and OOONHCIN_03563).
- Two linked disacharide pentapeptide murein units (uncrosslinked, middle of chain) [periplasm] + undecaprenyldiphospho-N-acetyl-(N-acetylglucosaminyl)muramoyl-L-alanyl-D-gamma-glutamyl-meso-2,6-diaminopimeloyl-D-alanyl-D-alanine(4-) [cytosol] → hydron [cytosol] + Three linked disacharide pentapeptide murein units (uncrosslinked, middle of chain) [periplasm] + ditrans,polycis-undecaprenyl diphosphate(3-) [cytosol]. Murein polymerizing transglycosylase 2 (three linked units), encoded by (OOONHCIN_03448 and OOONHCIN_02451 and OOONHCIN_03563) or (OOONHCIN_02451 and OOONHCIN_03563 and OOONHCIN_03952) or (OOONHCIN_04129 and OOONHCIN_02451 and OOONHCIN_03563) or (OOONHCIN_00662 and OOONHCIN_02451 and OOONHCIN_03563).
- D-glucopyranose [extracellular space] ⇌ D-glucopyranose [periplasm]. glucose transport via diffusion (extracellular to periplasm), encoded by OOONHCIN_03284 or OOONHCIN_02590 or OOONHCIN_01989 or OOONHCIN_01008.
- ATP(4-) [cytosol] + Core oligosaccharide lipid A [cytosol] + H2O [cytosol] → ADP(3-) [cytosol] + Core oligosaccharide lipid A [periplasm] + hydron [cytosol] + phosphate [cytosol]. Core oligosaccharide lipid A transport via ABC system (periplasm), encoded by OOONHCIN_02610.
- ATP(4-) [cytosol] + Core oligosaccharide lipid A [periplasm] + H2O [cytosol] → ADP(3-) [cytosol] + Core oligosaccharide lipid A [extracellular space] + hydron [cytosol] + phosphate [cytosol]. Core oligosaccharide lipid A transport via ABC system (periplasm to extracellular), encoded by OOONHCIN_02966 and OOONHCIN_03944 and OOONHCIN_03770 and OOONHCIN_03945 and OOONHCIN_03943 and OOONHCIN_03595 and OOONHCIN_03771.
- ATP(4-) [cytosol] + H2O [cytosol] + Phosphatidylethanolamine (ditetradec-7-enoyl, n-C14:1) [cytosol] → ADP(3-) [cytosol] + hydron [cytosol] + Phosphatidylethanolamine (ditetradec-7-enoyl, n-C14:1) [periplasm] + phosphate [cytosol]. Phosphatidylethanolamine transport via ABC system (n-C14:1, periplasm), encoded by OOONHCIN_02610.
- ATP(4-) [cytosol] + H2O [cytosol] + Phosphatidylethanolamine (dihexadec-9enoyl, n-C16:1) [cytosol] → ADP(3-) [cytosol] + hydron [cytosol] + Phosphatidylethanolamine (dihexadec-9enoyl, n-C16:1) [periplasm] + phosphate [cytosol]. Phosphatidylethanolamine transport via ABC system (n-C16:1, periplasm), encoded by OOONHCIN_02610.
- ATP(4-) [cytosol] + H2O [cytosol] + Phosphatidylglycerol (ditetradecanoyl, n-C14:0) [cytosol] → ADP(3-) [cytosol] + hydron [cytosol] + Phosphatidylglycerol (ditetradecanoyl, n-C14:0) [periplasm] + phosphate [cytosol]. Phosphatidylglycerol transport via ABC system (n-C14:0, periplasm), encoded by OOONHCIN_02610.
- ATP(4-) [cytosol] + H2O [cytosol] + Phosphatidylglycerol (ditetradec-7-enoyl, n-C14:1) [cytosol] → ADP(3-) [cytosol] + hydron [cytosol] + Phosphatidylglycerol (ditetradec-7-enoyl, n-C14:1) [periplasm] + phosphate [cytosol]. Phosphatidylglycerol transport via ABC system (n-C14:1, periplasm), encoded by OOONHCIN_02610.
- ATP(4-) [cytosol] + H2O [cytosol] + Phosphatidylglycerol (dioctadecanoyl, n-C18:0) [cytosol] → ADP(3-) [cytosol] + hydron [cytosol] + Phosphatidylglycerol (dioctadecanoyl, n-C18:0) [periplasm] + phosphate [cytosol]. Phosphatidylglycerol transport via ABC system (n-C18:0, periplasm), encoded by OOONHCIN_02610.
- ATP(4-) [cytosol] + H2O [cytosol] + Phosphatidylglycerol (dioctadec-11-enoyl, n-C18:1) [cytosol] → ADP(3-) [cytosol] + hydron [cytosol] + Phosphatidylglycerol (dioctadec-11-enoyl, n-C18:1) [periplasm] + phosphate [cytosol]. Phosphatidylglycerol transport via ABC system (n-C18:1, periplasm), encoded by OOONHCIN_02610.
- ATP(4-) [cytosol] + H2O [cytosol] + Phosphatidylglycerophosphate (ditetradec-7-enoyl, n-C14:1) [cytosol] → ADP(3-) [cytosol] + hydron [cytosol] + Phosphatidylglycerophosphate (ditetradec-7-enoyl, n-C14:1) [periplasm] + phosphate [cytosol]. Phosphatidylglycerophosphate transport via ABC system (n-C14:1, periplasm), encoded by OOONHCIN_02610.
- ATP(4-) [cytosol] + H2O [cytosol] + Phosphatidylglycerophosphate (dihexadecanoyl, n-C16:0) [cytosol] → ADP(3-) [cytosol] + hydron [cytosol] + Phosphatidylglycerophosphate (dihexadecanoyl, n-C16:0) [periplasm] + phosphate [cytosol]. Phosphatidylglycerophosphate transport via ABC system (n-C16:0, periplasm), encoded by OOONHCIN_02610.
- ATP(4-) [cytosol] + H2O [cytosol] + Phosphatidylglycerophosphate (dioctadecanoyl, n-C18:0) [cytosol] → ADP(3-) [cytosol] + hydron [cytosol] + Phosphatidylglycerophosphate (dioctadecanoyl, n-C18:0) [periplasm] + phosphate [cytosol]. Phosphatidylglycerophosphate transport via ABC system (n-C18:0, periplasm), encoded by OOONHCIN_02610.
- ATP(4-) [cytosol] + H2O [cytosol] + Phosphatidylglycerol (didodecanoyl, n-C12:0) [cytosol] → ADP(3-) [cytosol] + hydron [cytosol] + Phosphatidylglycerol (didodecanoyl, n-C12:0) [periplasm] + phosphate [cytosol]. Phosphatidylglycerol transport via ABC system (n-C12:0, periplasm), encoded by OOONHCIN_02610.
- ATP(4-) [cytosol] + H2O [cytosol] + Phosphatidylethanolamine (ditetradecanoyl, n-C14:0) [cytosol] → ADP(3-) [cytosol] + hydron [cytosol] + Phosphatidylethanolamine (ditetradecanoyl, n-C14:0) [periplasm] + phosphate [cytosol]. Phosphatidylethanolamine transport via ABC system (n-C14:0, periplasm), encoded by OOONHCIN_02610.
- 2-Acyl-sn-glycero-3-phosphoethanolamine (n-C14:1) [periplasm] → 2-Acyl-sn-glycero-3-phosphoethanolamine (n-C14:1) [cytosol]. 2-Acyl-sn-glycero-3-phosphoethanolamine (n-C14:1) transporter via facilitated diffusion (periplasm), encoded by OOONHCIN_00344.
- 2-Acyl-sn-glycero-3-phosphoethanolamine (n-C16:1) [periplasm] → 2-Acyl-sn-glycero-3-phosphoethanolamine (n-C16:1) [cytosol]. 2-Acyl-sn-glycero-3-phosphoethanolamine (n-C16:1) transporter via facilitated diffusion (periplasm), encoded by OOONHCIN_00344.
- 2-hexadec-9-enoyl-sn-glycerol 3-phosphate [periplasm] → 2-hexadec-9-enoyl-sn-glycerol 3-phosphate [cytosol]. 2-Acyl-sn-glycero-3-phosphatidate (n-C16:1) transporter via facilitated diffusion (periplasm), encoded by OOONHCIN_00344.
- 2-octadec-11-enoyl-sn-glycerol 3-phosphate [periplasm] → 2-octadec-11-enoyl-sn-glycerol 3-phosphate [cytosol]. 2-Acyl-sn-glycero-3-phosphatidate (n-C18:1) transporter via facilitated diffusion (periplasm), encoded by OOONHCIN_00344.
- 2-Acyl-sn-glycero-3-phosphoglycerol (n-C12:0) [periplasm] → 2-Acyl-sn-glycero-3-phosphoglycerol (n-C12:0) [cytosol]. 2-Acyl-sn-glycero-3-phosphoglycerol (n-C12:0) transporter via facilitated diffusion (periplasm), encoded by OOONHCIN_00344.
- ATP(4-) [cytosol] + H2O [cytosol] + 1,2-ditetradec-7-enoyl-sn-glycerol 3-phosphate [cytosol] → ADP(3-) [cytosol] + hydron [cytosol] + 1,2-ditetradec-7-enoyl-sn-glycerol 3-phosphate [periplasm] + phosphate [cytosol]. Phosphatidate transport via ABC system (n-C14:1, periplasm), encoded by OOONHCIN_02610.
- ATP(4-) [cytosol] + H2O [cytosol] + 1,2-dihexadec-9-enoyl-sn-glycerol 3-phosphate [cytosol] → ADP(3-) [cytosol] + hydron [cytosol] + 1,2-dihexadec-9-enoyl-sn-glycerol 3-phosphate [periplasm] + phosphate [cytosol]. Phosphatidate transport via ABC system (n-C16:1, periplasm), encoded by OOONHCIN_02610.
- ATP(4-) [cytosol] + H2O [cytosol] + 1,2-dioctadecanoyl-sn-glycerol 3-phosphate [cytosol] → ADP(3-) [cytosol] + hydron [cytosol] + 1,2-dioctadecanoyl-sn-glycerol 3-phosphate [periplasm] + phosphate [cytosol]. Phosphatidate transport via ABC system (n-C18:0, periplasm), encoded by OOONHCIN_02610.
- ATP(4-) [cytosol] + H2O [cytosol] + Phosphatidylethanolamine (didodecanoyl, n-C12:0) [cytosol] → ADP(3-) [cytosol] + hydron [cytosol] + Phosphatidylethanolamine (didodecanoyl, n-C12:0) [periplasm] + phosphate [cytosol]. Phosphatidylethanolamine transport via ABC system (n-C12:0, periplasm), encoded by OOONHCIN_02610.
- Periplasmic protein disulfide isomerase I (reduced) [periplasm] + ubiquinone-8 [cytosol] → Periplasmic protein disulfide isomerase I (oxidized) [periplasm] + ubiquinol-8 [cytosol]. DsbA protein reoxidation reaction (aerobic), encoded by OOONHCIN_02352 and OOONHCIN_04624.
- Protein disulfide isomerase II (oxidized) [periplasm] + Fused thiol:disulfide interchange protein (reduced) [cytosol] → Protein disulfide isomerase II (reduced) [periplasm] + Fused thiol:disulfide interchange protein (oxidized) [cytosol]. Thiol:disulfide reductase (DsbC), encoded by OOONHCIN_00313 and OOONHCIN_00007.
- 2-Acyl-sn-glycero-3-phosphoethanolamine (n-C18:1) [periplasm] → 2-Acyl-sn-glycero-3-phosphoethanolamine (n-C18:1) [cytosol]. 2-Acyl-sn-glycero-3-phosphoethanolamine (n-C18:1) transporter via facilitated diffusion (periplasm), encoded by OOONHCIN_00344.
- 2-tetradecanoyl-sn-glycerol 3-phosphate [periplasm] → 2-tetradecanoyl-sn-glycerol 3-phosphate [cytosol]. 2-Acyl-sn-glycero-3-phosphatidate (n-C14:0) transporter via facilitated diffusion (periplasm), encoded by OOONHCIN_00344.
- 2-hexadecanoyl-sn-glycerol 3-phosphate [periplasm] → 2-hexadecanoyl-sn-glycerol 3-phosphate [cytosol]. 2-Acyl-sn-glycero-3-phosphatidate (n-C16:0) transporter via facilitated diffusion (periplasm), encoded by OOONHCIN_00344.
- 2-octadecanoyl-sn-glycerol 3-phosphate [periplasm] → 2-octadecanoyl-sn-glycerol 3-phosphate [cytosol]. 2-Acyl-sn-glycero-3-phosphatidate (n-C18:0) transporter via facilitated diffusion (periplasm), encoded by OOONHCIN_00344.
- 2-tetradec-7-enoyl-sn-glycerol 3-phosphate [periplasm] → 2-tetradec-7-enoyl-sn-glycerol 3-phosphate [cytosol]. 2-Acyl-sn-glycero-3-phosphatidate (n-C14:1) transporter via facilitated diffusion (periplasm), encoded by OOONHCIN_00344.
- ATP(4-) [cytosol] + H2O [cytosol] + Phosphatidylethanolamine (dioctadec-11-enoyl, n-C18:1) [cytosol] → ADP(3-) [cytosol] + hydron [cytosol] + Phosphatidylethanolamine (dioctadec-11-enoyl, n-C18:1) [periplasm] + phosphate [cytosol]. Phosphatidylethanolamine transport via ABC system (n-C18:1, periplasm), encoded by OOONHCIN_02610.
- Fused thiol:disulfide interchange protein (reduced) [cytosol] + Periplasmic disulfide isomerase/thiol-disulphide oxidase (oxidized) [periplasm] → Fused thiol:disulfide interchange protein (oxidized) [cytosol] + Periplasmic disulfide isomerase/thiol-disulphide oxidase (reduced) [periplasm]. Thiol:disulfide reductase (DsbG), encoded by OOONHCIN_03002 and OOONHCIN_00007.
- 4-Amino-4-deoxy-L-arabinose modified core oligosaccharide lipid A [periplasm] + ATP(4-) [cytosol] + H2O [cytosol] → 4-Amino-4-deoxy-L-arabinose modified core oligosaccharide lipid A [extracellular space] + ADP(3-) [cytosol] + hydron [cytosol] + phosphate [cytosol]. Arabinose modified core oligosaccharide lipid A transport via ABC system (periplasm to extracellular), encoded by OOONHCIN_03770 and OOONHCIN_03771 and OOONHCIN_03943 and OOONHCIN_03945 and OOONHCIN_03944 and OOONHCIN_03595 and OOONHCIN_02966.
- ATP(4-) [cytosol] + (enterobacterial common antigen)x4 core oligosaccharide lipid A [periplasm] + H2O [cytosol] → ADP(3-) [cytosol] + (enterobacterial common antigen)x4 core oligosaccharide lipid A [extracellular space] + hydron [cytosol] + phosphate [cytosol]. Enterobacterial common antigen (x4) core oligosaccharide lipid A transport via ABC system (periplasm to extracellular), encoded by OOONHCIN_03770 and OOONHCIN_03771 and OOONHCIN_03943 and OOONHCIN_03945 and OOONHCIN_03944 and OOONHCIN_03595 and OOONHCIN_02966.
- ATP(4-) [cytosol] + Core oligosaccharide lipid A diphosphate [periplasm] + H2O [cytosol] → ADP(3-) [cytosol] + Core oligosaccharide lipid A diphosphate [extracellular space] + hydron [cytosol] + phosphate [cytosol]. Core oligosaccharide lipid A diphosphate transport via ABC system (periplasm to extracellular), encoded by OOONHCIN_03770 and OOONHCIN_03771 and OOONHCIN_03943 and OOONHCIN_03945 and OOONHCIN_03944 and OOONHCIN_03595 and OOONHCIN_02966.
- ATP(4-) [cytosol] + 2-3-dihydroxybenzoylserine trimer-Fe-III [periplasm] + H2O [cytosol] → ADP(3-) [cytosol] + 2-3-dihydroxybenzoylserine trimer-Fe-III [cytosol] + hydron [cytosol] + phosphate [cytosol]. 23dhbsz3 Fe III transport via ABC system periplasm, encoded by OOONHCIN_03023 and OOONHCIN_03022 and OOONHCIN_03021 and OOONHCIN_03019.
- FAD [cytosol] → FAD [periplasm]. FAD transporter, periplasm, encoded by OOONHCIN_01333.
- FAD [periplasm] ⇌ FAD [extracellular space]. FAD transport, outer membrane, encoded by OOONHCIN_03284 or OOONHCIN_01008 or OOONHCIN_01989 or OOONHCIN_02590.
- 1-O-methyl-Beta-D-glucuronate [extracellular space] ⇌ 1-O-methyl-Beta-D-glucuronate [periplasm]. 1-O-methyl-Beta-D-glucuronate via diffusion (extracellular), encoded by OOONHCIN_01989 or OOONHCIN_03284 or OOONHCIN_01008 or OOONHCIN_02590.
- FMN [cytosol] → FMN [periplasm]. FMN transporter, periplasm, encoded by OOONHCIN_01333.
- FMN [periplasm] ⇌ FMN [extracellular space]. FMN transport, outer membrane, encoded by OOONHCIN_02590 or OOONHCIN_03284 or OOONHCIN_01008 or OOONHCIN_01989.
- manganese(2+) [cytosol] → manganese(2+) [periplasm]. manganese transport in via permease (no H+), encoded by OOONHCIN_01678.
- ATP(4-) [cytosol] + H2O [cytosol] + (O16 antigen)x4 core oligosaccharide lipid A [periplasm] → ADP(3-) [cytosol] + hydron [cytosol] + (O16 antigen)x4 core oligosaccharide lipid A [extracellular space] + phosphate [cytosol]. O16 antigen (x4) core oligosaccharide lipid A transport via ABC system (periplasm to extracellular), encoded by OOONHCIN_03770 and OOONHCIN_03771 and OOONHCIN_03943 and OOONHCIN_03945 and OOONHCIN_03944 and OOONHCIN_03595 and OOONHCIN_02966.
- ATP(4-) [cytosol] + Phosphoethanolamine KDO(2)-lipid (A) [periplasm] + H2O [cytosol] → ADP(3-) [cytosol] + Phosphoethanolamine KDO(2)-lipid (A) [extracellular space] + hydron [cytosol] + phosphate [cytosol]. Phosphoethanolamine lipid A transport via ABC system (periplasm to extracellular), encoded by OOONHCIN_03770 and OOONHCIN_03771 and OOONHCIN_03943 and OOONHCIN_03945 and OOONHCIN_03944 and OOONHCIN_03595 and OOONHCIN_02966.
- O16 antigen undecaprenyl diphosphate [cytosol] → O16 antigen undecaprenyl diphosphate [periplasm]. O16 antigen (flippase, cytoplasm to periplasm), encoded by GAP.
- Poly-?-1,6-N-acetyl-D-glucosamine [cytosol] → Poly-?-1,6-N-acetyl-D-glucosamine [periplasm]. Transport of poly-?-1,6-N-acetyl-D-glucosamine (poly-?-1,6-N-acetyl-D-glucosamine synthase), encoded by GAP.
- 1' Phosphoethanolamin lipidIVa [periplasm] → Periplasmic lipid A binding protein [periplasm] + 1' Phosphoethanolamin lipidIVa [extracellular space]. Phosphoethanolamine lipid IVa transport via vector periplasm to extracellular, encoded by OOONHCIN_02077.

Genes: OOONHCIN_03284, OOONHCIN_02590, OOONHCIN_01989, OOONHCIN_01008, OOONHCIN_00813, OOONHCIN_00814, OOONHCIN_00812, OOONHCIN_04694, OOONHCIN_00811, OOONHCIN_02149, OOONHCIN_02146, OOONHCIN_02145, OOONHCIN_02147, OOONHCIN_02148, OOONHCIN_02306, OOONHCIN_02303, OOONHCIN_02304, OOONHCIN_02305, OOONHCIN_01018, OOONHCIN_01021, OOONHCIN_01022, OOONHCIN_03445, OOONHCIN_03444, OOONHCIN_03446, OOONHCIN_03022, OOONHCIN_03019, OOONHCIN_03021, OOONHCIN_03023, OOONHCIN_00069, OOONHCIN_00067, OOONHCIN_00825, OOONHCIN_00824, OOONHCIN_00068, OOONHCIN_02418, OOONHCIN_02276, OOONHCIN_00193, OOONHCIN_00194, OOONHCIN_03030, OOONHCIN_04823, OOONHCIN_02610, OOONHCIN_04868, OOONHCIN_04869, OOONHCIN_04870, OOONHCIN_04871, OOONHCIN_02285, OOONHCIN_02283, OOONHCIN_02286, OOONHCIN_02055, OOONHCIN_02284, OOONHCIN_01062, OOONHCIN_01059, OOONHCIN_01061, OOONHCIN_01060, OOONHCIN_02287, OOONHCIN_03163, OOONHCIN_04821, OOONHCIN_04819, OOONHCIN_04820, OOONHCIN_04822, OOONHCIN_03398, OOONHCIN_03397, OOONHCIN_03399, OOONHCIN_03447, OOONHCIN_00823, OOONHCIN_00806, OOONHCIN_00965, OOONHCIN_00966, OOONHCIN_00344, OOONHCIN_02728, OOONHCIN_01085, OOONHCIN_02451, OOONHCIN_03563, OOONHCIN_03952, OOONHCIN_04129, OOONHCIN_00662, OOONHCIN_03448, OOONHCIN_02352, OOONHCIN_04624, OOONHCIN_00313, OOONHCIN_00007, OOONHCIN_03002, OOONHCIN_03770, OOONHCIN_03771, OOONHCIN_03943, OOONHCIN_03945, OOONHCIN_03944, OOONHCIN_03595, OOONHCIN_02966, OOONHCIN_03129, OOONHCIN_00228, OOONHCIN_03130, OOONHCIN_00717, OOONHCIN_01333, OOONHCIN_03905, OOONHCIN_01907, OOONHCIN_01678, GAP, OOONHCIN_02077